CP026386 (sDiegoMart/coralme): Arginine and proline metabolism
Organism: an organism or community that the file does not name
32 reactions and 36 genes.
The model file names no subsystems; reactions are grouped by the subsystem or pathway that their identifiers have in BiGG, VMH, KEGG or MetaCyc, so a group may be only a fragment of its pathway.

1. Acetylornithine deacetylase (ACODA), EC 3.5.1.14, 3.5.1.16, 2.3.1.1, 2.3.1.35
   H2O + N2-Acetyl-L-ornithine -> Acetate + Ornithine  (cytosol)
   Genes: G_PA14_68770 or G_PA14_57210

2. Ornithine carbamoyltransferase (OCBT), EC 2.1.3.3
   Ornithine + Carbamoyl phosphate <-> Phosphate + H+ + L-Citrulline  (cytosol)
   Genes: G_PA14_18610 and G_PA14_68340

3. Argininosuccinate synthase (ARGSS), EC 6.3.4.5
   ATP + L-Aspartate + L-Citrulline -> H+ + AMP + Diphosphate + N(omega)-(L-Arginino)succinate  (cytosol)
   Genes: G_PA14_18740

4. Argininosuccinate lyase (ARGSL), EC 4.3.2.1
   N(omega)-(L-Arginino)succinate <-> Fumarate + L-Arginine  (cytosol)
   Genes: G_PA14_69500

5. Arginine decarboxylase (ARGDC), EC 4.1.1.19
   H+ + L-Arginine -> CO2 + Agmatine  (cytosol)
   Genes: G_PA14_63990 or G_PA14_41020

6. L Arginine pyruvate transaminase (ARUH), EC 2.6.1.84
   Pyruvate + L-Arginine <-> L-Alanine + 2-Oxoarginine  (cytosol)
   Genes: G_PA14_65770

7. Arginine succinyltransferase (AST), EC 2.3.1.109
   Succinyl-CoA + L-Arginine -> H+ + Coenzyme A + N2-Succinyl-L-arginine  (cytosol)
   Genes: G_PA14_52690 and G_PA14_52700

8. Succinylarginine dihydrolase (SADH), EC 3.5.3.23
   2 H2O + 2 H+ + N2-Succinyl-L-arginine -> 2 Ammonium + CO2 + N2-Succinyl-L-ornithine  (cytosol)
   Genes: G_PA14_52660

9. Succinylornithine transaminase (SOTA), EC 2.6.1.81, 2.6.1.11, 2.6.1.17
   2-Oxoglutarate + N2-Succinyl-L-ornithine -> L-Glutamate + N2-Succinyl-L-glutamate 5-semialdehyde  (cytosol)
   Genes: G_PA14_52720

10. N-acetylglutamate synthase (ACGS), EC 2.3.1.1, 2.3.1.35
   L-Glutamate + Acetyl-CoA -> H+ + Coenzyme A + N-Acetyl-L-glutamate  (cytosol)
   Genes: G_PA14_68740 or G_PA14_57210

11. Acetylglutamate kinase (ACGK), EC 2.7.2.8
   ATP + N-Acetyl-L-glutamate -> ADP + N-Acetyl-L-glutamyl 5-phosphate  (cytosol)
   Genes: G_PA14_70280

12. N-acetyl-g-glutamyl-phosphate reductase (AGPR), EC 1.2.1.38
   Phosphate + Nicotinamide adenine dinucleotide phosphate + N-Acetyl-L-glutamate 5-semialdehyde <-> H+ + Nicotinamide adenine dinucleotide phosphate - reduced + N-Acetyl-L-glutamyl 5-phosphate  (cytosol)
   Genes: G_PA14_08480

13. Acetylornithine transaminase (ACOTA), EC 2.6.1.11, 2.6.1.17
   2-Oxoglutarate + N2-Acetyl-L-ornithine <-> L-Glutamate + N-Acetyl-L-glutamate 5-semialdehyde  (cytosol)
   Genes: G_PA14_52720

14. N-acetylornithine deacetylase (NACODA), EC 3.5.1.16
   H2O + N-Acetyl-L-glutamate 5-semialdehyde -> Acetate + L-Glutamate 5-semialdehyde  (cytosol)
   Genes: G_PA14_68770 or G_PA14_71180

15. L-glutamate 5-semialdehyde dehydratase (spontaneous) (G5SADs)
   L-Glutamate 5-semialdehyde -> H2O + H+ + 1-Pyrroline-5-carboxylate  (cytosol)
   Genes: G_PA_s0001

16. Pyrroline-5-carboxylate reductase (P5CR), EC 1.5.1.2
   2 H+ + Nicotinamide adenine dinucleotide phosphate - reduced + 1-Pyrroline-5-carboxylate -> Nicotinamide adenine dinucleotide phosphate + L-Proline  (cytosol)
   Genes: G_PA14_05150

17. Glutamate 5-kinase (GLU5K), EC 2.7.2.11
   ATP + L-Glutamate -> ADP + L-Glutamate 5-phosphate  (cytosol)
   Genes: G_PA14_60420

18. Glutamate-5-semialdehyde dehydrogenase (G5SD), EC 1.2.1.41
   H+ + Nicotinamide adenine dinucleotide phosphate - reduced + L-Glutamate 5-phosphate -> Phosphate + Nicotinamide adenine dinucleotide phosphate + L-Glutamate 5-semialdehyde  (cytosol)
   Genes: G_PA14_12010

19. 2-keto-4-methylthiobutyrate transamination (UNK3), EC 2.6.1.5, 2.6.1.57, 2.6.1.-
   L-Glutamate + 2-keto-4-methylthiobutyrate -> 2-Oxoglutarate + L-Methionine  (cytosol)
   Genes: G_PA14_14940

20. 4-aminobutyrate transaminase (ABTA), EC 2.6.1.19, 2.6.1.22
   2-Oxoglutarate + 4-Aminobutanoate -> L-Glutamate + Succinic semialdehyde  (cytosol)
   Genes: G_PA14_03450

21. Succinate-semialdehyde dehydrogenase (NADP) (SSALy), EC 1.2.1.16, 1.2.1.79, 1.2.1.20
   H2O + Nicotinamide adenine dinucleotide phosphate + Succinic semialdehyde -> 2 H+ + Nicotinamide adenine dinucleotide phosphate - reduced + Succinate  (cytosol)
   Genes: G_PA14_03430

22. Putrescine Transaminase (PTRCTA), EC 2.6.1.29, 2.6.1.82, 2.6.1.-
   2-Oxoglutarate + Putrescine -> L-Glutamate + 4-Aminobutanal  (cytosol)
   Genes: G_PA14_03900

23. Aminobutyraldehyde dehydrogenase (ABUTD), EC 1.2.1.-, 1.2.1.19, 1.2.1.3, 1.2.1.54
   H2O + Nicotinamide adenine dinucleotide + 4-Aminobutanal -> 2 H+ + Nicotinamide adenine dinucleotide - reduced + 4-Aminobutanoate  (cytosol)
   Genes: G_PA14_70140 or G_PA14_35880

24. Succinylglutamic semialdehyde dehydrogenase (SGSAD), EC 1.2.1.71
   H2O + Nicotinamide adenine dinucleotide + N2-Succinyl-L-glutamate 5-semialdehyde -> 2 H+ + Nicotinamide adenine dinucleotide - reduced + N2-Succinyl-L-glutamate  (cytosol)
   Genes: G_PA14_52670

25. Succinylglutamate desuccinylase (SGDS), EC 3.5.1.96
   H2O + N2-Succinyl-L-glutamate -> L-Glutamate + Succinate  (cytosol)
   Genes: G_PA14_52630

26. L-Arginine amidinohydrolase (rxn00394), EC 3.5.3.17, 3.5.3.8, 3.5.3.7
   H2O + L-Arginine -> Ornithine + Urea  (cytosol)
   Genes: G_PA14_46070

27. Ornithine Decarboxylase (ORNDC), EC 4.1.1.17
   H+ + Ornithine -> CO2 + Putrescine  (cytosol)
   Genes: G_PA14_58630

28. Aminopeptidase (pro-gly) (AMPTASEPG), EC 3.4.11.1, 3.4.11.2
   H2O + L-Prolinylglycine -> Glycine + L-Proline  (cytosol)
   Genes: G_PA14_14470 or G_PA14_24270

29. 4 Guanidinobutanoate (GDBTALDH), EC 1.2.1.54, 1.2.1.-
   H2O + Nicotinamide adenine dinucleotide + 4-Guanidinobutanal -> 2 H+ + Nicotinamide adenine dinucleotide - reduced + 4 Guanidinobutanoate  (cytosol)
   Genes: G_PA14_70140

30. 4-Guanidinobutanoate amidinohydrolase (GUDBUTNAH), EC 3.5.3.7
   H2O + 4 Guanidinobutanoate -> 4-Aminobutanoate + Urea  (cytosol)
   Genes: G_PA14_46070

31. 5-methylthioribose-1-phosphate isomerase (MTRI), EC 5.3.1.23
   5-Methylthio-5-deoxy-D-ribose 1-phosphate <-> 5-Methylthio-5-deoxy-D-ribulose 1-phosphate  (cytosol)
   Genes: G_PA14_23250

32. Carbamoyl-phosphate synthase (glutamine-hydrolysing) (CBPS), EC 6.3.5.5
   2 ATP + H2O + Bicarbonate + L-Glutamine -> 2 ADP + L-Glutamate + Phosphate + 2 H+ + Carbamoyl phosphate  (cytosol)
   Genes: G_PA14_62910 and G_PA14_62930

Genes: G_PA14_03450, G_PA14_70140, G_PA14_35880, G_PA14_70280, G_PA14_68740, G_PA14_57210, G_PA14_68770, G_PA14_52720, G_PA14_08480, G_PA14_14470, G_PA14_24270, G_PA14_63990, G_PA14_41020, G_PA14_69500, G_PA14_18740, G_PA14_65770, G_PA14_52690, G_PA14_52700, G_PA_s0001, G_PA14_12010, G_PA14_60420, G_PA14_46070, G_PA14_23250, G_PA14_71180, G_PA14_18610, G_PA14_68340, G_PA14_58630, G_PA14_05150, G_PA14_03900, G_PA14_52660, G_PA14_52630, G_PA14_52670, G_PA14_03430, G_PA14_62910, G_PA14_62930, G_PA14_14940